KBase model GCF_000009985.1: Glyoxylate and dicarboxylate metabolism
Organism: Paramagnetospirillum magneticum AMB-1
11 reactions and 12 genes.
The model file names no subsystems; reactions are grouped by the subsystem or pathway that their identifiers have in BiGG, VMH, KEGG or MetaCyc, so a group may be only a fragment of its pathway.

- Tartrate => H2O + Oxaloacetate in the cytosol. (R,R)-tartrate hydro-lyase (oxaloacetate-forming) (EC 4.2.1.32), encoded by AMB_RS16030 or AMB_RS16035. KEGG R00339.
- NADP + (R)-3-Hydroxybutanoyl-CoA <=> NADPH + H+ + Acetoacetyl-CoA in the cytosol. (R)-3-Hydroxybutanoyl-CoA:NADP+ oxidoreductase (EC 1.1.1.36), encoded by AMB_RS04300. KEGG R01977.
- NAD + Tartrate <=> NADH + H+ + Oxaloglycolate in the cytosol. tartrate dehydrogenase (EC 1.1.1.93), encoded by AMB_RS16020. KEGG R06180.
- NAD + meso-Tartrate <=> NADH + H+ + Oxaloglycolate in the cytosol. meso-Tartaric acid:NAD+ oxidoreductase (EC 1.1.1.93), encoded by AMB_RS16020. KEGG R02545.
- H2O + 10-Formyltetrahydrofolate => Formate + H+ + Tetrahydrofolate in the cytosol. 10-Formyltetrahydrofolate amidohydrolase (EC 3.5.1.10), encoded by AMB_RS18080. KEGG R00944.
- NAD + Formate => NADH + CO2 in the cytosol. Formate:NAD+ oxidoreductase (EC 1.17.1.9, 1.2.1.2), encoded by AMB_RS19330 or (AMB_RS13415 and AMB_RS10185). KEGG R00519.
- H2O + 2-Phosphoglycolate => Phosphate + Glycolate in the cytosol. 2-Phosphoglycolate phosphohydrolase (EC 3.1.3.18), encoded by AMB_RS06510. KEGG R01334.
- NADP + Glycolate <=> NADPH + Glyoxalate + H+ in the cytosol. Glycolate:NADP+ oxidoreductase (EC 1.1.1.26, 1.1.1.79), encoded by AMB_RS00985. KEGG R00465.
- NAD + Glycolate <=> NADH + Glyoxalate + H+ in the cytosol. Glycolate:NAD+ oxidoreductase (EC 1.1.1.26, 1.1.1.29, 1.1.99.14), encoded by AMB_RS00985. KEGG R00717.
- H2O + NAD + Glyoxalate <=> NADH + 2 H+ + Oxalate in the cytosol. aldehyde dehydrogenase (glyoxylate, NAD), encoded by AMB_RS13050 and AMB_RS18195.
- H2O + NAD + Glycolaldehyde => NADH + 2 H+ + Glycolate in the cytosol. glycolaldehyde:NAD+ oxidoreductase (EC 1.2.1.21), no gene assigned. KEGG R01333.

Genes: AMB_RS16030, AMB_RS16035, AMB_RS00985, AMB_RS04300, AMB_RS13050, AMB_RS18195, AMB_RS16020, AMB_RS18080, AMB_RS19330, AMB_RS13415, AMB_RS10185, AMB_RS06510